Cofactor and Prosthetic Group Biosynthesis in Lactiplantibacillus plantarum WCFS1
Subsystem of ref_model_for_SBML (Fxe/biomodels), a genome-scale metabolic model of Lactiplantibacillus plantarum WCFS1. It holds 12 reactions and 13 genes.

1. dimethylallyltranstransferase (DMATT), EC 2.5.1.1
   Dimethylallyl diphosphate + Isopentenyl diphosphate => Geranyl diphosphate + Diphosphate  (cytosol)
   Genes: lp_1602

2. geranyltranstransferase (GRTT), EC 2.5.1.10
   Geranyl diphosphate + Isopentenyl diphosphate => Farnesyl diphosphate + Diphosphate  (cytosol)
   Genes: lp_1602

3. glutamate cysteine ligase (GLUCYSL), EC 6.3.2.2
   ATP + L Cysteine + L Glutamate => ADP + gamma L Glutamyl L cysteine + H + Phosphate  (cytosol)
   Genes: lp_2336 or lp_2324

4. glutathione disulfide reductase (GTHRD), EC 1.8.1.7
   2 Reduced glutathione + Nicotinamide adenine dinucleotide phosphate <=> Oxidized glutathione + H + Nicotinamide adenine dinucleotide phosphate reduced  (cytosol)
   Genes: lp_0369 or lp_3267 or lp_1253 or lp_1822

5. hydroxyethylthiazole kinase (HETZK), EC 2.7.1.50
   4 Methyl 5 2 hydroxyethyl thiazole + ATP => 4 Methyl 5 2 phosphoethyl thiazole + ADP + H  (cytosol)
   Genes: lp_0113

6. hydroxymethylpyrimidine kinase ATP (HMPK1), EC 2.7.1.49
   4 Amino 5 hydroxymethyl 2 methylpyrimidine + ATP => 4 Amino 2 methyl 5 phosphomethylpyrimidine + ADP + H  (cytosol)
   Genes: lp_0114

7. phosphomethylpyrimidine kinase (PMPK), EC 2.7.4.7
   4 Amino 2 methyl 5 phosphomethylpyrimidine + ATP => 2 Methyl 4 amino 5 hydroxymethylpyrimidine diphosphate + ADP  (cytosol)
   Genes: lp_0114

8. methylenetetrahydrofolate reductase NADPH2 (METFR), EC 1.5.1.20
   5 Methyltetrahydrofolate + Nicotinamide adenine dinucleotide phosphate <=> 2 H + 5 10 Methylenetetrahydrofolate + Nicotinamide adenine dinucleotide phosphate reduced  (cytosol)

9. NAD synthase nh4 (NADS1), EC 6.3.1.5
   ATP + Deamino NAD + Ammonium => AMP + H + Nicotinamide adenine dinucleotide + Diphosphate  (cytosol)
   Genes: lp_0566

10. 3 octaprenyl 4 hydroxybenzoate carboxy lyase (OPHBDC), EC 4.1.1.98
   3 Octaprenyl 4 hydroxybenzoate + H => 2 Octaprenylphenol + CO2  (cytosol)
   Genes: lp_0271

11. pantothenate kinase (PNTK), EC 2.7.1.33
   ATP + R Pantothenate => D 4 Phosphopantothenate + ADP + H  (cytosol)
   Genes: lp_0913

12. thiamine diphosphokinase (TMDPK), EC 2.7.6.2
   ATP + Thiamin => AMP + H + Thiamine diphosphate  (cytosol)
   Genes: lp_1622

Genes: lp_1602, lp_2336, lp_2324, lp_0369, lp_3267, lp_1253, lp_1822, lp_0113, lp_0114, lp_0566, lp_0271, lp_0913, lp_1622